Xenobiotics metabolism in Escherichia coli KTE9
Subsystem of AGORA2 Escherichia coli KTE9, a genome-scale metabolic model of Escherichia coli KTE9, version 2.01. It holds 40 reactions and 49 genes.

reaction | equation | compartment | EC | gene rule | PMID
2-Aryl-2-methylmalonate carboxy-lyase | 2-Aryl-2-methylmalonate + proton ⇌ 2-Arylpropionate + Carbon dioxide | cytosol | - | WCK_RS07400 or WP_001578730.1 | -
alcophosphamide:NAD+ oxidoreductase | Aldophosphamide + proton + Nicotinamide adenine dinucleotide - reduced ⇌ Alcophosphamide + Nicotinamide adenine dinucleotide | cytosol | - | WP_001577617.1 or WCK_RS13385 or WCK_RS17820 or WCK_RS12025 or WCK_RS20025 or WP_001301151.1 or WCK_RS01135 | -
benzene-1,4-dicarboxylate, NADH:oxygen oxidoreductase | 1,4-Benzenedicarboxylic acid + proton + Nicotinamide adenine dinucleotide - reduced + O2 → (3S,4R)-3,4-Dihydroxycyclohexa-1,5-diene-1,4-dicarboxylate + Nicotinamide adenine dinucleotide | cytosol | - | WP_001551472.1 | -
2-carboxybenzaldehyde dehydrogenase | Water + Nicotinamide adenine dinucleotide + o-Formylbenzoic acid ⇌ 2 proton + Nicotinamide adenine dinucleotide - reduced + Phthalate | cytosol | - | WCK_RS02000 or WP_001289165.1 or WP_000799956.1 | -
Cyclohexylamine:oxygen oxidoreductase (deaminating) | Cyclohexylamine + Water + O2 → Cyclohexanone + Hydrogen peroxide + Ammonium | cytosol | - | WCK_RS06170 or WP_001578824.1 | -
(1-Hydroxycyclohexan-1-yl)acetyl-CoA cyclohexanone-lyase | (1-Hydroxycyclohexan-1-yl)acetyl-CoA ⇌ Acetyl-CoA + Cyclohexanone + proton | cytosol | - | WCK_RS17695 or WP_001577823.1 | -
cyclohexane-1,2-dione acylhydrolase (decyclizing) | 6-Oxohexanoate + proton ⇌ Cyclohexan-1,2-dione + Water | cytosol | - | WCK_RS08505 | -
cyclic-imide amidohydrolase (decyclicizing) | Water + 2,5-Pyrroledione ⇌ proton + Maleamate | cytosol | - | WP_001578922.1 | -
cis-2-Chloro-4-carboxymethylenebut-2-en-1,4-olide cis-trans-isomerase | cis-2-Chlorodienelactone ⇌ trans-2-Chlorodienelactone | cytosol | - | WP_000781176.1 or WCK_RS08510 | -
cis-3-Chloro-2-propene-1-ol:NAD+ oxidoreductase | cis-3-Chloro-2-propene-1-ol + Nicotinamide adenine dinucleotide ⇌ cis-3-Chloroallyl aldehyde + proton + Nicotinamide adenine dinucleotide - reduced | cytosol | - | WCK_RS17820 or WP_001577617.1 or WCK_RS13385 or WCK_RS20025 or WCK_RS12025 or WCK_RS01135 or WP_001301151.1 | -
Cephalosporin-C acetylhdrolase | Cephalosporin C + Water ⇌ Acetate + Deacetylcephalosporin C + proton | cytosol | - | WP_001579001.1 or WP_001577410.1 | -
Malonyl-CoA:3,4-dichloroaniline N-malonyltransferase | 3,4-Dichloroaniline + Malonyl-CoA ⇌ N-(3,4-Dichlorophenyl)-malonamate + Coenzyme A | cytosol | - | WCK_RS12110 or WP_001578326.1 | -
Dichloromethane chloride-lyase (chloride-hydrolysing) | Dichloromethane + Water ⇌ 2 Hydrochloric Acid + formaldehyde | cytosol | - | WP_000281680.1 or WCK_RS22350 or WCK_RS03790 | -
formaldehyde:NAD+ oxidoreductase (mycothiol-formylating) | formaldehyde + Mycothiol + Nicotinamide adenine dinucleotide ⇌ proton + Nicotinamide adenine dinucleotide - reduced + S-Formylmycothiol | cytosol | - | WCK_RS02000 or WP_000799956.1 or WP_001289165.1 | -
5,6-dihydro-5-fluorouracil amidohydrolase | 5,6-Dihydro-5-fluorouracil + Water ⇌ alpha-Fluoro-beta-ureidopropionic acid + proton | cytosol | - | WCK_RS20570 or WCK_RS00215 | -
Diisopropyl-fluorophosphate fluorohydrolase | Water + Isoflurophate ⇌ Diisopropyl phosphate + 2 proton + Hydrogen fluoride | cytosol | - | WP_001577557.1 | -
5-deoxy-5-fluorocytidine aminohydrolase | 5-Deoxy-5-fluorocytidine + Water + proton ⇌ 5-Deoxy-5-fluorouridine + Ammonium | cytosol | - | WCK_RS16840 | -
N-Formimino-L-aspartate iminohydrolase | Water + N-Formimino-L-aspartate ⇌ N-Formyl-L-aspartate + Ammonium | cytosol | - | WCK_RS16900 | -
ATP:5-fluorodeoxyuridine 5-phosphotransferase | 5-Fluorodeoxyuridine + ATP ⇌ 5-Fluorodeoxyuridine monophosphate + ADP | cytosol | - | WP_001173673.1 | -
ATP:5-fluorouridine 5-phosphotransferase | 5-Fluorouridine + ATP ⇌ 5-Fluorouridine monophosphate + ADP | cytosol | - | WP_001578890.1 or WCK_RS05230 | -
5-fluorouridine monophosphate:diphosphate phospho-alpha-D-ribosyl-transferase | 5-Fluorouracil + proton + 5-Phospho-alpha-D-ribose 1-diphosphate ⇌ 5-Fluorouridine monophosphate + Diphosphate | cytosol | - | WP_000334221.1 or WCK_RS07640 | -
ATP:guanidinoethyyl-methyl-phosphate phosphotransferase | ATP + Guanidinoethyl methyl phosphate ⇌ ADP + proton + N-Phosphoguanidinoethyl methyl phosphate | cytosol | - | WCK_RS06815 or WP_000529576.1 | -
4-Hydroxybenzoylformate carboxy-lyase | 4-Hydroxybenzoylformate + proton ⇌ 4-Hydroxybenzaldehyde (iJN746) + Carbon dioxide | cytosol | - | WCK_RS10215 | -
Trichloroethanol:NAD+ Oxidoreductase | Chloral Hydrate + proton + Nicotinamide adenine dinucleotide - reduced → Trichloroethanol + Water + Nicotinamide adenine dinucleotide | cytosol | 1.1.1.1 | WCK_RS01135 or WP_001301151.1 or WP_001577617.1 or WCK_RS17820 or WCK_RS13385 or WCK_RS20025 or WCK_RS12025 | -
4-Hydroxymethylsalicylaldehyde: NAD+ Oxidoreductase | 2-Hydroxy-4-hydroxymethyl-benzaldehyde + Water + Nicotinamide adenine dinucleotide ⇌ 4-Hydroxymethylsalicylate + 2 proton + Nicotinamide adenine dinucleotide - reduced | cytosol | - | WP_001289165.1 or WP_000799956.1 or WCK_RS02000 | -
1-Hydroxy-2-naphthaldehyde: NAD+ Oxidoreductase | 1-Hydroxy-2-naphthaldehyde + Water + Nicotinamide adenine dinucleotide ⇌ 1-Hydroxy-2-naphthoate + 2 proton + Nicotinamide adenine dinucleotide - reduced | cytosol | - | WP_001289165.1 or WP_000799956.1 or WCK_RS02000 | -
2-hydroxy-6-oxocyclohexane-1-carbonyl-CoA hydrolase (decyclizing) | 6-Oxo-2-hydroxycyclohexane-1-carboxyl-CoA + Water ⇌ 3-Hydroxypimelyl-CoA + proton | cytosol | - | WCK_RS08420 or WP_001578657.1 or WCK_RS17680 or WP_001521972.1 | -
4-hydroxy-5-phenyltetrahydro-1,3-oxazin-2-one:NAD+ oxidoreductase | 4-Hydroxy-5-phenyltetrahydro-1,3-oxazin-2-one + Nicotinamide adenine dinucleotide ⇌ 5-Phenyl-1,3-oxazinane-2,4-dione + proton + Nicotinamide adenine dinucleotide - reduced | cytosol | - | WCK_RS20025 or WCK_RS12025 or WCK_RS13385 or WP_001577617.1 or WCK_RS17820 or WCK_RS01135 or WP_001301151.1 | -
3-Isopropylbut-3-enoyl-CoA thioesterase | 3-Isopropylbut-3-enoyl-CoA + Water ⇌ 3-Isopropylbut-3-enoic acid + Coenzyme A + 2 proton | cytosol | - | WCK_RS08420 or WP_001578657.1 or WCK_RS17680 or WP_001521972.1 | -
2-Ketocyclohexane-1-carboxyl-CoA Hydrolase | 2-Oxocyclohexane-1-carbonyl-CoA + Water ⇌ 2 proton + Pimeloyl-CoA | cytosol | - | WP_001521972.1 or WP_001578657.1 or WCK_RS08420 or WCK_RS17680 | -
ATP:5-methyldeoxycytidine-5-phosphate phosphotransferase | ATP + Deoxy-5-methylcytidylate ⇌ 5-Methyldeoxycytidine diphosphate + ADP | cytosol | - | WP_000224573.1 | -
3-Methylsalicylaldehyde: NAD+ Oxidoreductase | Water + 2-Hydroxy-3-methylbenzaldehyde + Nicotinamide adenine dinucleotide ⇌ 3-Methylsalicylate + 2 proton + Nicotinamide adenine dinucleotide - reduced | cytosol | - | WP_001289165.1 or WP_000799956.1 or WCK_RS02000 | -
1-Naphthaldehyde: NAD+ Oxidoreductase | 1-Naphthaldehyde + Water + Nicotinamide adenine dinucleotide ⇌ alpha-Naphthoic acid + 2 proton + Nicotinamide adenine dinucleotide - reduced | cytosol | - | WP_000799956.1 or WP_001289165.1 or WCK_RS02000 | -
2-Naphthaldehyde: NAD+ Oxidoreductase | 2-Naphthaldehyde + Water + Nicotinamide adenine dinucleotide ⇌ beta-Naphthoic acid + 2 proton + Nicotinamide adenine dinucleotide - reduced | cytosol | - | WP_001289165.1 or WP_000799956.1 or WCK_RS02000 | -
Penicillin hydrolase | Water + Penicillin ⇌ proton + Penicilloic acid | cytosol | - | WCK_RS00215 or WCK_RS20570 | -
Penicillin G Hydrolase | Water + Penicillin G → Benzylpenicilloic acid + proton | cytosol | - | WCK_RS20570 or WCK_RS00215 | -
2-phenyl-1,3-propanediol monocarbamate:NAD+ oxidoreductase | 2-Phenyl-1,3-propanediol monocarbamate + Nicotinamide adenine dinucleotide ⇌ 3-Carbamoyl-2-phenylpropionaldehyde + proton + Nicotinamide adenine dinucleotide - reduced | cytosol | - | WP_001301151.1 or WCK_RS01135 or WCK_RS17820 or WP_001577617.1 or WCK_RS13385 or WCK_RS20025 or WCK_RS12025 | -
trans-3-Chloro-2-propene-1-ol:NAD+ oxidoreductase | Nicotinamide adenine dinucleotide + trans-3-Chloro-2-propene-1-ol ⇌ proton + Nicotinamide adenine dinucleotide - reduced + trans-3-Chloroallyl aldehyde | cytosol | - | WP_001301151.1 or WCK_RS01135 or WCK_RS20025 or WCK_RS12025 or WP_001577617.1 or WCK_RS13385 or WCK_RS17820 | -
6-thioinosine 5-monophosphate:NAD+ oxidoreductase | 6-Thioinosine 5-monophosphate + Water + Nicotinamide adenine dinucleotide ⇌ 6-Thioxanthine 5-monophosphate + proton + Nicotinamide adenine dinucleotide - reduced | cytosol | - | WP_001296289.1 | -
ATP:viomycin O-phosphotransferase | ATP + Viomycin ⇌ ADP + proton + O-Phosphoviomycin | cytosol | - | WP_000002913.1 or WCK_RS21125 | -

Genes: WCK_RS07400, WP_001578730.1, WP_001577617.1, WCK_RS13385, WCK_RS17820, WCK_RS12025, WCK_RS20025, WP_001301151.1, WCK_RS01135, WP_001551472.1, WCK_RS02000, WP_001289165.1, WP_000799956.1, WCK_RS06170, WP_001578824.1, WCK_RS08505, WP_001578922.1, WP_000781176.1, WCK_RS08510, WP_001579001.1, WP_001577410.1, WCK_RS12110, WP_001578326.1, WP_000281680.1, WCK_RS22350, WCK_RS03790, WCK_RS20570, WCK_RS00215, WP_001577557.1, WCK_RS16840, WCK_RS16900, WP_001173673.1, WP_001578890.1, WCK_RS05230, WP_000334221.1, WCK_RS07640, WCK_RS06815, WP_000529576.1, WCK_RS10215, WCK_RS17695, WP_001577823.1, WCK_RS08420, WP_001578657.1, WCK_RS17680, WP_001521972.1, WP_000224573.1, WP_001296289.1, WP_000002913.1, WCK_RS21125